Histidine metabolism in an organism or community that the file does not name
Subsystem of YT_bin_29_pep (JianfengLiu1/Biohydrogen_GEMs_iMeta), a genome-scale metabolic model of an organism or community that the file does not name. It holds 6 reactions and 3 genes.
The model file names no subsystems; reactions are grouped by the subsystem or pathway that their identifiers have in BiGG, VMH, KEGG or MetaCyc, so a group may be only a fragment of its pathway.

- L-Histidine → Ammonium + Urocanate in the cytosol. Histidase r (EC 4.3.1.3), no gene assigned.
- H2O + Urocanate → 4-Imidazolone-5-propanoate in the cytosol. Urocanase (EC 4.2.1.49), no gene assigned.
- 4-Imidazolone-5-propanoate + H2O → N-Formimidoyl-L-glutamate in the cytosol. Imidazolonepropionase (EC 3.5.2.7), encoded by YT_bin_29_GM000608.
- N-Formimidoyl-L-glutamate + 5,6,7,8-Tetrahydrofolate → 5-Formiminotetrahydrofolate + L-Glutamate in the cytosol. Formimidoyltransferase cyclodeaminase (EC 2.1.2.5, 4.3.1.4), encoded by YT_bin_29_GM000968.
- N-Formyl-L-glutamate + H2O → Formate + L-Glutamate + H+ in the cytosol. N-Formyl-L-glutamate amidohydrolase (EC 3.5.1.68), no gene assigned.
- ATP + Alpha-D-Ribose 5-phosphate ⇌ AMP + H+ + 5-Phospho-alpha-D-ribose 1-diphosphate in the cytosol. Phosphoribosylpyrophosphate synthetase (EC 2.7.6.1), encoded by YT_bin_29_GM001579.

Genes: YT_bin_29_GM000968, YT_bin_29_GM000608, YT_bin_29_GM001579